One subsystem of blankName (saracardoso/Metabolic_Models), a genome-scale metabolic model of Homo sapiens: 4034 reactions and 586 genes (part 3 of 22).

- HCO3- [cytosol] + reverse triiodthyronine [extracellular] + S-glutathionyl-2-4-dinitrobenzene [cytosol] => HCO3- [extracellular] + reverse triiodthyronine [cytosol] + S-glutathionyl-2-4-dinitrobenzene [extracellular]. MAR06118, encoded by SLCO1A2 and SLCO1B3. PMID 14579113, 11076396. MetaNetX MNXR106110. Closed in the default model.
- HCO3- [cytosol] + reverse triiodthyronine [extracellular] + S-glutathionyl-ethacrynic acid [cytosol] => HCO3- [extracellular] + reverse triiodthyronine [cytosol] + S-glutathionyl-ethacrynic acid [extracellular]. MAR06119, encoded by SLCO1A2 and SLCO1B3. PMID 14579113, 11076396. MetaNetX MNXR106111. Closed in the default model.
- HCO3- [cytosol] + prostaglandin E2 [extracellular] => HCO3- [extracellular] + prostaglandin E2 [cytosol]. MAR06101, encoded by SLCO1A2 or SLCO4A1 or SLCO2A1 or SLCO3A1. MetaNetX MNXR103201. Closed in the default model.
- ATP [cytosol] + H2O [cytosol] + prostaglandin E2 [cytosol] => ADP [cytosol] + H+ [cytosol] + Pi [cytosol] + prostaglandin E2 [extracellular]. MAR08935, encoded by ABCC4. MetaNetX MNXR103203.
- GSH [cytosol] + HCO3- [cytosol] + prostaglandin E2 [extracellular] => GSH [extracellular] + HCO3- [extracellular] + prostaglandin E2 [cytosol]. MAR06102, encoded by SLCO1A2 and SLCO1B3. PMID 11076394, 11076396, 14579113. MetaNetX MNXR106094. Closed in the default model.
- prostaglandin E2 [endoplasmic reticulum] <=> prostaglandin E2 [cytosol]. Transport of Prostaglandin E2, Endoplasmatic Reticulum (EC 6.2.1.2), no gene assigned. Rhea 50987, 50984.
- glutathionyl-leukotriene C4 [cytosol] + HCO3- [cytosol] + prostaglandin E2 [extracellular] => glutathionyl-leukotriene C4 [extracellular] + HCO3- [extracellular] + prostaglandin E2 [cytosol]. MAR06120, encoded by SLCO1A2 and SLCO1B3. PMID 14579113, 11076396. MetaNetX MNXR106112. Closed in the default model.
- HCO3- [cytosol] + prostaglandin E2 [extracellular] + S-glutathionyl-2-4-dinitrobenzene [cytosol] => HCO3- [extracellular] + prostaglandin E2 [cytosol] + S-glutathionyl-2-4-dinitrobenzene [extracellular]. MAR06121, encoded by SLCO1A2 and SLCO1B3. PMID 14579113, 11076396. MetaNetX MNXR106113. Closed in the default model.
- HCO3- [cytosol] + prostaglandin E2 [extracellular] + S-glutathionyl-ethacrynic acid [cytosol] => HCO3- [extracellular] + prostaglandin E2 [cytosol] + S-glutathionyl-ethacrynic acid [extracellular]. MAR06122, encoded by SLCO1A2 and SLCO1B3. PMID 14579113, 11076396. MetaNetX MNXR106114. Closed in the default model.
- prostaglandin E2 [extracellular] => prostaglandin E2 [cytosol]. MAR06246, encoded by SLC22A2 or SLC22A3 or SLCO2A1 or SLC22A1 or SLCO3A1. PMID 12883891, 12856180, 11023036, 1554704, 18021224, 4553030, 793184, 8725559, 8781017, 12739169. Rhea 50985, 50984.
- GSH [cytosol] + HCO3- [cytosol] + leukotriene C4 [extracellular] => GSH [extracellular] + HCO3- [extracellular] + leukotriene C4 [cytosol]. MAR06103, encoded by SLCO1B1. PMID 11076394, 11076396, 14579113. MetaNetX MNXR106095. Closed in the default model.
- leukotriene C4 [cytosol] => leukotriene C4 [extracellular]. MAR01082, encoded by ABCC1. PMID 2753893, 10064732. MetaNetX MNXR106233.
- glutathionyl-leukotriene C4 [cytosol] + HCO3- [cytosol] + leukotriene C4 [extracellular] => glutathionyl-leukotriene C4 [extracellular] + HCO3- [extracellular] + leukotriene C4 [cytosol]. MAR06126, encoded by SLCO1B1. PMID 14579113, 11076396. MetaNetX MNXR106118. Closed in the default model.
- HCO3- [cytosol] + leukotriene C4 [extracellular] + S-glutathionyl-2-4-dinitrobenzene [cytosol] => HCO3- [extracellular] + leukotriene C4 [cytosol] + S-glutathionyl-2-4-dinitrobenzene [extracellular]. MAR06127, encoded by SLCO1B1. PMID 14579113, 11076396. MetaNetX MNXR106119. Closed in the default model.
- HCO3- [cytosol] + leukotriene C4 [extracellular] + S-glutathionyl-ethacrynic acid [cytosol] => HCO3- [extracellular] + leukotriene C4 [cytosol] + S-glutathionyl-ethacrynic acid [extracellular]. MAR06128, encoded by SLCO1B1. PMID 14579113, 11076396. MetaNetX MNXR106120. Closed in the default model.
- HCO3- [cytosol] + leukotriene C4 [extracellular] => HCO3- [extracellular] + leukotriene C4 [cytosol]. MAR08551, encoded by SLCO1B3 or SLCO1B1. MetaNetX MNXR101046. Closed in the default model.
- ATP [cytosol] + H2O [cytosol] + leukotriene C4 [extracellular] => ADP [cytosol] + H+ [cytosol] + leukotriene C4 [cytosol] + Pi [cytosol]. Leukotriene Transport by ABCa8, encoded by ABCA8. Rhea 65961, 65960. Closed in the default model.
- bilirubin-bisglucuronoside [extracellular] + GSH [cytosol] + HCO3- [cytosol] => bilirubin-bisglucuronoside [cytosol] + GSH [extracellular] + HCO3- [extracellular]. MAR06104, encoded by SLCO1B1. PMID 11076394, 11076396, 14579113. MetaNetX MNXR106096. Closed in the default model.
- bilirubin-bisglucuronoside [cytosol] => bilirubin-bisglucuronoside [extracellular]. MAR06250, encoded by SLC22A10. PMID 12883891, 12856180, 11023036, 1554704, 18021224, 4553030, 793184, 8725559, 8781017, 12739169. MetaNetX MNXR96253. Closed in the default model.
- bilirubin-bisglucuronoside [extracellular] + glutathionyl-leukotriene C4 [cytosol] + HCO3- [cytosol] => bilirubin-bisglucuronoside [cytosol] + glutathionyl-leukotriene C4 [extracellular] + HCO3- [extracellular]. MAR06136, encoded by SLCO1B1. PMID 14579113, 11076396. MetaNetX MNXR106127. Closed in the default model.
- bilirubin-bisglucuronoside [cytosol] <=> bilirubin-bisglucuronoside [endoplasmic reticulum]. Glucuronidated Compound Transport, no gene assigned. MetaNetX MNXR96253.
- ATP [endoplasmic reticulum] + bilirubin-bisglucuronoside [endoplasmic reticulum] + H2O [endoplasmic reticulum] => ADP [endoplasmic reticulum] + bilirubin-bisglucuronoside [extracellular] + H+ [endoplasmic reticulum] + Pi [endoplasmic reticulum]. MAR01895, encoded by ABCC2 or ABCC1 or ABCC3. PMID 16983557, 16847695. MetaNetX MNXR96252. Closed in the default model.
- bilirubin-bisglucuronoside [extracellular] + HCO3- [cytosol] + S-glutathionyl-2-4-dinitrobenzene [cytosol] => bilirubin-bisglucuronoside [cytosol] + HCO3- [extracellular] + S-glutathionyl-2-4-dinitrobenzene [extracellular]. MAR06137, encoded by SLCO1B1. PMID 14579113, 11076396. MetaNetX MNXR106128. Closed in the default model.
- bilirubin-bisglucuronoside [extracellular] + HCO3- [cytosol] + S-glutathionyl-ethacrynic acid [cytosol] => bilirubin-bisglucuronoside [cytosol] + HCO3- [extracellular] + S-glutathionyl-ethacrynic acid [extracellular]. MAR06138, encoded by SLCO1B1. PMID 14579113, 11076396. MetaNetX MNXR106129. Closed in the default model.
- bilirubin-bisglucuronoside [extracellular] + HCO3- [cytosol] => bilirubin-bisglucuronoside [cytosol] + HCO3- [extracellular]. MAR08631, encoded by SLCO1B1. MetaNetX MNXR96251.
- GSH [cytosol] + HCO3- [cytosol] + thromboxane B2 [extracellular] => GSH [extracellular] + HCO3- [extracellular] + thromboxane B2 [cytosol]. MAR06105, encoded by SLCO1B1. PMID 11076394, 11076396, 14579113. MetaNetX MNXR106097. Closed in the default model.
- thromboxane B2 [cytosol] <=> thromboxane B2 [extracellular]. MAR06253, encoded by SLC22A10. PMID 12883891, 12856180, 11023036, 1554704, 18021224, 4553030, 793184, 8725559, 8781017, 12739169. Rhea 50995, 50992; MetaNetX MNXR106236.
- glutathionyl-leukotriene C4 [cytosol] + HCO3- [cytosol] + thromboxane B2 [extracellular] => glutathionyl-leukotriene C4 [extracellular] + HCO3- [extracellular] + thromboxane B2 [cytosol]. MAR06145, encoded by SLCO1B1. PMID 14579113, 11076396. MetaNetX MNXR106136. Closed in the default model.
- thromboxane B2 [cytosol] => thromboxane B2 [endoplasmic reticulum]. Transport of Thromboxane B2, no gene assigned. Rhea 50995, 50992; MetaNetX MNXR106236. Closed in the default model.
- ATP [cytosol] + H2O [cytosol] + thromboxane B2 [cytosol] => ADP [cytosol] + H+ [cytosol] + Pi [cytosol] + thromboxane B2 [extracellular]. Transport of Thromboxane B2, no gene assigned. PMID 15070098. MetaNetX MNXR163125. Closed in the default model.
- HCO3- [cytosol] + S-glutathionyl-2-4-dinitrobenzene [cytosol] + thromboxane B2 [extracellular] => HCO3- [extracellular] + S-glutathionyl-2-4-dinitrobenzene [extracellular] + thromboxane B2 [cytosol]. MAR06146, encoded by SLCO1B1. PMID 14579113, 11076396. MetaNetX MNXR106137. Closed in the default model.
- HCO3- [cytosol] + S-glutathionyl-ethacrynic acid [cytosol] + thromboxane B2 [extracellular] => HCO3- [extracellular] + S-glutathionyl-ethacrynic acid [extracellular] + thromboxane B2 [cytosol]. MAR06147, encoded by SLCO1B1. PMID 14579113, 11076396. MetaNetX MNXR106138. Closed in the default model.
- GSH [cytosol] + HCO3- [cytosol] + leukotriene E4 [extracellular] => GSH [extracellular] + HCO3- [extracellular] + leukotriene E4 [cytosol]. MAR06106, encoded by SLCO1B1. PMID 11076394, 11076396, 14579113. MetaNetX MNXR106098. Closed in the default model.
- leukotriene E4 [cytosol] <=> leukotriene E4 [extracellular]. MAR01086, encoded by SLC22A10. PMID 12883891, 12856180, 11023036, 1554704, 18021224, 4553030, 793184, 8725559, 8781017, 12739169.
- glutathionyl-leukotriene C4 [cytosol] + HCO3- [cytosol] + leukotriene E4 [extracellular] => glutathionyl-leukotriene C4 [extracellular] + HCO3- [extracellular] + leukotriene E4 [cytosol]. MAR06154, encoded by SLCO1B1. PMID 14579113, 11076396. MetaNetX MNXR106145. Closed in the default model.
- leukotriene E4 [cytosol] => leukotriene E4 [peroxisome]. MAR01286, no gene assigned.
- leukotriene E4 [cytosol] <=> leukotriene E4 [nucleus]. MAR01089, no gene assigned.
- HCO3- [cytosol] + leukotriene E4 [extracellular] + S-glutathionyl-2-4-dinitrobenzene [cytosol] => HCO3- [extracellular] + leukotriene E4 [cytosol] + S-glutathionyl-2-4-dinitrobenzene [extracellular]. MAR06155, encoded by SLCO1B1. PMID 14579113, 11076396. MetaNetX MNXR106146. Closed in the default model.
- HCO3- [cytosol] + leukotriene E4 [extracellular] + S-glutathionyl-ethacrynic acid [cytosol] => HCO3- [extracellular] + leukotriene E4 [cytosol] + S-glutathionyl-ethacrynic acid [extracellular]. MAR06156, encoded by SLCO1B1. PMID 14579113, 11076396. MetaNetX MNXR106147. Closed in the default model.
- bilirubin-monoglucuronoside [extracellular] + GSH [cytosol] + HCO3- [cytosol] => bilirubin-monoglucuronoside [cytosol] + GSH [extracellular] + HCO3- [extracellular]. MAR06107, encoded by SLCO1B1. PMID 11076394, 11076396, 14579113. MetaNetX MNXR106099. Closed in the default model.
- bilirubin-monoglucuronoside [cytosol] <=> bilirubin-monoglucuronoside [extracellular]. MAR06258, encoded by SLC22A10. PMID 12883891, 12856180, 11023036, 1554704, 18021224, 4553030, 793184, 8725559, 8781017, 12739169. MetaNetX MNXR96257.
- bilirubin-monoglucuronoside [extracellular] + glutathionyl-leukotriene C4 [cytosol] + HCO3- [cytosol] => bilirubin-monoglucuronoside [cytosol] + glutathionyl-leukotriene C4 [extracellular] + HCO3- [extracellular]. MAR06160, encoded by SLCO1B1. PMID 14579113, 11076396. MetaNetX MNXR106151. Closed in the default model.
- ATP [cytosol] + bilirubin-monoglucuronoside [cytosol] + H2O [cytosol] => ADP [cytosol] + bilirubin-monoglucuronoside [extracellular] + H+ [cytosol] + Pi [cytosol]. MAR08633, encoded by ABCC1. MetaNetX MNXR96256.
- bilirubin-monoglucuronoside [extracellular] + HCO3- [cytosol] + S-glutathionyl-2-4-dinitrobenzene [cytosol] => bilirubin-monoglucuronoside [cytosol] + HCO3- [extracellular] + S-glutathionyl-2-4-dinitrobenzene [extracellular]. MAR06161, encoded by SLCO1B1. PMID 14579113, 11076396. MetaNetX MNXR106152. Closed in the default model.
- bilirubin-monoglucuronoside [cytosol] => bilirubin-monoglucuronoside [endoplasmic reticulum]. Glucuronidated Compound Transport, no gene assigned. MetaNetX MNXR96257. Closed in the default model.
- ATP [endoplasmic reticulum] + bilirubin-monoglucuronoside [endoplasmic reticulum] + H2O [endoplasmic reticulum] => ADP [endoplasmic reticulum] + bilirubin-monoglucuronoside [extracellular] + H+ [endoplasmic reticulum] + Pi [endoplasmic reticulum]. MAR01897, encoded by ABCC2 or ABCC1. PMID 16983557, 16847695. Closed in the default model.
- bilirubin-monoglucuronoside [extracellular] + HCO3- [cytosol] + S-glutathionyl-ethacrynic acid [cytosol] => bilirubin-monoglucuronoside [cytosol] + HCO3- [extracellular] + S-glutathionyl-ethacrynic acid [extracellular]. MAR06162, encoded by SLCO1B1. PMID 14579113, 11076396. MetaNetX MNXR106153. Closed in the default model.
- bilirubin-monoglucuronoside [extracellular] + HCO3- [cytosol] => bilirubin-monoglucuronoside [cytosol] + HCO3- [extracellular]. MAR08632, encoded by SLCO1B3 or SLCO1B1. MetaNetX MNXR96255. Closed in the default model.
- bilirubin [extracellular] + glutathionyl-leukotriene C4 [cytosol] + HCO3- [cytosol] => bilirubin [cytosol] + glutathionyl-leukotriene C4 [extracellular] + HCO3- [extracellular]. MAR06108, encoded by SLCO1A2 and SLCO1B3. PMID 14579113, 11076396. MetaNetX MNXR106100. Closed in the default model.
- serotonin [cytosol] => serotonin [extracellular]. MAR06243, encoded by SLC22A2 or SLC22A3 or SLC29A4 or SLC22A1. PMID 12883891. MetaNetX MNXR104538. Closed in the default model.
- 2 K+ [cytosol] + 2 Na+ [extracellular] + serotonin [extracellular] => 2 K+ [extracellular] + 2 Na+ [cytosol] + serotonin [cytosol]. MAR06244, encoded by SLC6A4. Closed in the default model.
- Na+ [extracellular] + serotonin [extracellular] => Na+ [cytosol] + serotonin [cytosol]. MAR09612, no gene assigned. Closed in the default model.
- H+ [extracellular] + serotonin [extracellular] => H+ [cytosol] + serotonin [cytosol]. Serotonin Transport by Ent4, encoded by SLC29A4. Closed in the default model.
- noradrenaline [cytosol] <=> noradrenaline [extracellular]. MAR06241, encoded by SLC22A2 or SLC22A3 or SLC29A4 or SLC22A1. PMID 12883891. MetaNetX MNXR102019.
- GSH [cytosol] + HCO3- [cytosol] + noradrenaline [extracellular] => GSH [extracellular] + HCO3- [extracellular] + noradrenaline [cytosol]. MAR06214, encoded by SLCO1A2 and SLCO1B3. PMID 14579113. MetaNetX MNXR106206. Closed in the default model.
- 2 ATP [cytosol] + 2 H2O [cytosol] + 3 noradrenaline [cytosol] => 2 ADP [cytosol] + 2 H+ [cytosol] + 3 noradrenaline [extracellular] + 2 Pi [cytosol]. MAR07637, encoded by SLC18A1 or SLC18A2. MetaNetX MNXR102017. Closed in the default model.
- 2 Na+ [extracellular] + noradrenaline [extracellular] => 2 Na+ [cytosol] + noradrenaline [cytosol]. MAR06242, encoded by SLC6A2 or SLC6A3. Closed in the default model.
- ATP [cytosol] + H2O [cytosol] + noradrenaline [cytosol] => ADP [cytosol] + H+ [cytosol] + noradrenaline [extracellular] + Pi [cytosol]. Secretion of Noradrenaline  via Secretory Vesicle (ATP Driven) (EC 2.7.7.18), encoded by SLC18A1 or SLC18A2. PMID 12827358, 15383652. MetaNetX MNXR102017. Closed in the default model.
- Na+ [extracellular] + noradrenaline [extracellular] => Na+ [cytosol] + noradrenaline [cytosol]. MAR09615, encoded by SLC6A2 or SLC6A3. Closed in the default model.
- prostaglandin F1alpha [cytosol] => prostaglandin F1alpha [extracellular]. MAR06270, encoded by SLC22A10. PMID 12883891, 12856180, 11023036, 1554704, 18021224, 4553030, 793184, 8725559, 8781017, 12739169. MetaNetX MNXR106249. Closed in the default model.
- glutathionyl-leukotriene C4 [cytosol] + HCO3- [cytosol] + prostaglandin F1alpha [extracellular] => glutathionyl-leukotriene C4 [extracellular] + HCO3- [extracellular] + prostaglandin F1alpha [cytosol]. MAR06196, encoded by SLCO1B1. PMID 14579113, 11076396. MetaNetX MNXR106187. Closed in the default model.
- HCO3- [cytosol] + prostaglandin F1alpha [extracellular] + S-glutathionyl-2-4-dinitrobenzene [cytosol] => HCO3- [extracellular] + prostaglandin F1alpha [cytosol] + S-glutathionyl-2-4-dinitrobenzene [extracellular]. MAR06197, encoded by SLCO1B1. PMID 14579113, 11076396. MetaNetX MNXR106188. Closed in the default model.
- HCO3- [cytosol] + prostaglandin F1alpha [extracellular] + S-glutathionyl-ethacrynic acid [cytosol] => HCO3- [extracellular] + prostaglandin F1alpha [cytosol] + S-glutathionyl-ethacrynic acid [extracellular]. MAR06198, encoded by SLCO1B1. PMID 14579113, 11076396. MetaNetX MNXR106189. Closed in the default model.
- leukotriene B4 [cytosol] => leukotriene B4 [extracellular]. MAR06255, encoded by SLC22A10. PMID 12883891, 12856180, 11023036, 1554704, 18021224, 4553030, 793184, 8725559, 8781017, 12739169. Closed in the default model.
- glutathionyl-leukotriene C4 [cytosol] + HCO3- [cytosol] + leukotriene B4 [extracellular] => glutathionyl-leukotriene C4 [extracellular] + HCO3- [extracellular] + leukotriene B4 [cytosol]. MAR06151, encoded by SLCO1B1. PMID 14579113, 11076396. MetaNetX MNXR106142. Closed in the default model.
- leukotriene B4 [cytosol] <=> leukotriene B4 [peroxisome]. MAR01104, no gene assigned.
- leukotriene B4 [cytosol] <=> leukotriene B4 [endoplasmic reticulum]. MAR08915, no gene assigned. MetaNetX MNXR101045.
- HCO3- [cytosol] + leukotriene B4 [extracellular] + S-glutathionyl-ethacrynic acid [cytosol] => HCO3- [extracellular] + leukotriene B4 [cytosol] + S-glutathionyl-ethacrynic acid [extracellular]. MAR06153, encoded by SLCO1B1. PMID 14579113, 11076396. MetaNetX MNXR106144. Closed in the default model.
- GSH [cytosol] + HCO3- [cytosol] + leukotriene B4 [extracellular] => GSH [extracellular] + HCO3- [extracellular] + leukotriene B4 [cytosol]. MAR06222, encoded by SLCO2A1. PMID 11076394, 11076396, 14579113. MetaNetX MNXR106214. Closed in the default model.
- dehydroepiandrosterone sulfate [extracellular] + HCO3- [cytosol] + S-glutathionyl-2-4-dinitrobenzene [cytosol] => dehydroepiandrosterone sulfate [cytosol] + HCO3- [extracellular] + S-glutathionyl-2-4-dinitrobenzene [extracellular]. MAR06134, encoded by SLCO1B1. PMID 14579113, 11076396. MetaNetX MNXR106125. Closed in the default model.
- dehydroepiandrosterone sulfate [extracellular] => dehydroepiandrosterone sulfate [cytosol]. MAR06249, encoded by ABCC11 or SLCO2B1. PMID 12883891, 12856180, 11023036, 1554704, 18021224, 4553030, 793184, 8725559, 8781017, 12739169. MetaNetX MNXR97397. Closed in the default model.
- dehydroepiandrosterone sulfate [extracellular] + HCO3- [cytosol] => dehydroepiandrosterone sulfate [cytosol] + HCO3- [extracellular]. MAR08847, encoded by SLCO1A2 or SLCO1B3 or SLCO1B1 or SLCO2B1. MetaNetX MNXR97398. Closed in the default model.
- estrone 3-sulfate [extracellular] + glutathionyl-leukotriene C4 [cytosol] + HCO3- [cytosol] => estrone 3-sulfate [cytosol] + glutathionyl-leukotriene C4 [extracellular] + HCO3- [extracellular]. MAR06130, encoded by SLCO1B1. PMID 14579113, 11076396. MetaNetX MNXR106121. Closed in the default model.
- estrone 3-sulfate [extracellular] + HCO3- [cytosol] + S-glutathionyl-2-4-dinitrobenzene [cytosol] => estrone 3-sulfate [cytosol] + HCO3- [extracellular] + S-glutathionyl-2-4-dinitrobenzene [extracellular]. MAR06131, encoded by SLCO1B1. PMID 14579113, 11076396. MetaNetX MNXR106122. Closed in the default model.
- estrone 3-sulfate [extracellular] => estrone 3-sulfate [cytosol]. MAR06248, encoded by SLCO2B1. PMID 12883891, 12856180, 11023036, 1554704, 18021224, 4553030, 793184, 8725559, 8781017, 12739169. MetaNetX MNXR106234. Closed in the default model.
- estrone 3-sulfate [extracellular] + 2 Na+ [extracellular] => estrone 3-sulfate [cytosol] + 2 Na+ [cytosol]. MAR07946, encoded by SLC10A1 or SLC10A2. MetaNetX MNXR97964. Closed in the default model.
- ATP [cytosol] + estrone 3-sulfate [extracellular] + H2O [cytosol] => ADP [cytosol] + estrone 3-sulfate [cytosol] + H+ [cytosol] + Pi [cytosol]. Estrone-Sulphate Transport by ABCa8, encoded by ABCA8. Rhea 65957, 65956. Closed in the default model.
- prostaglandin B2 [cytosol] => prostaglandin B2 [extracellular]. MAR06262, encoded by SLC22A10. PMID 12883891, 12856180, 11023036, 1554704, 18021224, 4553030, 793184, 8725559, 8781017, 12739169. MetaNetX MNXR106241. Closed in the default model.
- HCO3- [cytosol] + prostaglandin B2 [extracellular] + S-glutathionyl-2-4-dinitrobenzene [cytosol] => HCO3- [extracellular] + prostaglandin B2 [cytosol] + S-glutathionyl-2-4-dinitrobenzene [extracellular]. MAR06173, encoded by SLCO1B1. PMID 14579113, 11076396. MetaNetX MNXR106164. Closed in the default model.
- HCO3- [cytosol] + prostaglandin B2 [extracellular] + S-glutathionyl-ethacrynic acid [cytosol] => HCO3- [extracellular] + prostaglandin B2 [cytosol] + S-glutathionyl-ethacrynic acid [extracellular]. MAR06174, encoded by SLCO1B1. PMID 14579113, 11076396. MetaNetX MNXR106165. Closed in the default model.
- GSH [cytosol] + HCO3- [cytosol] + prostaglandin B2 [extracellular] => GSH [extracellular] + HCO3- [extracellular] + prostaglandin B2 [cytosol]. MAR06227, encoded by SLCO2A1. PMID 11076394, 11076396, 14579113. MetaNetX MNXR106219. Closed in the default model.
- leukotriene F4 [cytosol] => leukotriene F4 [extracellular]. MAR06256, encoded by SLC22A10. PMID 12883891, 12856180, 11023036, 1554704, 18021224, 4553030, 793184, 8725559, 8781017, 12739169. Closed in the default model.
- HCO3- [cytosol] + leukotriene F4 [extracellular] + S-glutathionyl-2-4-dinitrobenzene [cytosol] => HCO3- [extracellular] + leukotriene F4 [cytosol] + S-glutathionyl-2-4-dinitrobenzene [extracellular]. MAR06158, encoded by SLCO1B1. PMID 14579113, 11076396. MetaNetX MNXR106149. Closed in the default model.
- HCO3- [cytosol] + leukotriene F4 [extracellular] + S-glutathionyl-ethacrynic acid [cytosol] => HCO3- [extracellular] + leukotriene F4 [cytosol] + S-glutathionyl-ethacrynic acid [extracellular]. MAR06159, encoded by SLCO1B1. PMID 14579113, 11076396. MetaNetX MNXR106150. Closed in the default model.
- GSH [cytosol] + HCO3- [cytosol] + leukotriene F4 [extracellular] => GSH [extracellular] + HCO3- [extracellular] + leukotriene F4 [cytosol]. MAR06223, encoded by SLCO2A1. PMID 11076394, 11076396, 14579113. MetaNetX MNXR106215. Closed in the default model.
- ATP [cytosol] + glutathionyl-leukotriene C4 [cytosol] + H2O [cytosol] => ADP [cytosol] + glutathionyl-leukotriene C4 [extracellular] + H+ [cytosol] + Pi [cytosol]. MAR05443, encoded by ABCC5. MetaNetX MNXR105501. Closed in the default model.
- arachidonate [extracellular] + glutathionyl-leukotriene C4 [cytosol] + HCO3- [cytosol] => arachidonate [cytosol] + glutathionyl-leukotriene C4 [extracellular] + HCO3- [extracellular]. MAR06123, encoded by SLCO1B1. PMID 14579113, 11076396. MetaNetX MNXR106115. Closed in the default model.
- arachidonate [cytosol] + ATP [cytosol] + H2O [cytosol] => ADP [cytosol] + arachidonate [extracellular] + H+ [cytosol] + Pi [cytosol]. MAR00411, encoded by ABCA1. PMID 16858612. MetaNetX MNXR105486. Closed in the default model.
- 0.0001 (10Z)-heptadecenoic acid + 0.0023 (11Z,14Z)-eicosadienoic acid + 0.0003 (11Z,14Z,17Z)-eicosatrienoic acid + 0.0002 (13Z)-eicosenoic acid + 0.003 (13Z)-octadecenoic acid + 0.0001 (13Z,16Z)-docosadienoic acid + 0.0001 (4Z,7Z,10Z,13Z,16Z)-DPA + 0.0001 (6Z,9Z)-octadecadienoic acid + 0.0001 (6Z,9Z,12Z,15Z,18Z)-TPA + 0.0001 (6Z,9Z,12Z,15Z,18Z,21Z)-THA + 0.0001 (7Z)-octadecenoic acid + 0.0004 (7Z)-tetradecenoic acid + 0.0023 (9E)-tetradecenoic acid + 0.0001 (9Z,12Z,15Z,18Z)-TTA + 0.0001 (9Z,12Z,15Z,18Z,21Z)-TPA + 0.0001 10,13,16,19-docosatetraenoic acid + 0.0001 10,13,16-docosatriynoic acid + 0.0001 12,15,18,21-tetracosatetraenoic acid + 0.0001 13,16,19-docosatrienoic acid + 0.0045 7-palmitoleic acid + 0.0002 8,11-eicosadienoic acid + 0.001 9-eicosenoic acid + 0.0037 9-heptadecylenic acid + 0.0008 adrenic acid + 0.0051 arachidonate + 0.0002 behenic acid + 0.0001 cerotic acid + 0.0001 cis-cetoleic acid + 0.0002 cis-erucic acid + 0.0046 cis-gondoic acid + 0.0204 cis-vaccenic acid + 0.0012 DHA + 0.0021 dihomo-gamma-linolenate + 0.0009 DPA + 0.0009 eicosanoate + 0.0001 elaidate + 0.0009 EPA + 0.0005 gamma-linolenate + 0.0001 henicosanoic acid + 0.0061 lauric acid + 0.0001 lignocerate + 0.1573 linoleate + 0.0073 linolenate + 0.0001 margaric acid + 0.0001 mead acid + 0.035 myristic acid + 0.0001 nervonic acid + 0.0001 nonadecylic acid + 0.383 oleate + 0.0004 omega-3-arachidonic acid + 0.2478 palmitate + 0.0395 palmitolate + 0.0039 pentadecylic acid + 0.0001 physeteric acid + 0.0613 stearate + 0.0001 stearidonic acid + 0.0001 tricosanoic acid + 0.0001 tridecylic acid + 0.0001 ximenic acid => NEFA blood pool out in the extracellular. MAR00016, no gene assigned. Closed in the default model.
- arachidonate [extracellular] => arachidonate [cytosol]. MAR00408, encoded by SLC27A6 or FABP3 or SLC27A1 or CD36 or SLC27A3 or FABP2 or FABP1 or FABP7 or FABP5 or SLC27A4 or FABP6 or FABP4 or FABP12 or FABP9. PMID 12883891, 12856180, 11023036, 1554704, 18021224, 4553030, 793184, 8725559, 8781017, 12739169. MetaNetX MNXR95918. Closed in the default model.
- arachidonate [cytosol] <=> arachidonate [nucleus]. MAR00984, no gene assigned.
- arachidonate [cytosol] <=> arachidonate [endoplasmic reticulum]. Intracellular Transport, no gene assigned. MetaNetX MNXR95918.
- arachidonate [cytosol] + L-carnitine [endoplasmic reticulum] <=> arachidonate [endoplasmic reticulum] + L-carnitine [cytosol]. Utilized Transport, no gene assigned. PMID 17466261. MetaNetX MNXR106317.
- L-carnitine [cytosol] <=> L-carnitine [extracellular]. MAR08676, encoded by SLC22A4 or SLC22A5. MetaNetX MNXR96910.
- L-carnitine [extracellular] + Na+ [extracellular] => L-carnitine [cytosol] + Na+ [cytosol]. MAR08677, encoded by SLC22A16 or SLC22A15 or SLC22A5. MetaNetX MNXR96433. Closed in the default model.
- butyryl-CoA [mitochondria] + L-carnitine [cytosol] <=> butyryl-CoA [cytosol] + L-carnitine [mitochondria]. MAR00158, encoded by ELOVL5 or AGPAT4 or PNPLA3 or TAFAZZIN or LPCAT3 or LPGAT1 or MBOAT7 or ESCO1 or MBOAT2 or EGFR or OXSM or AGPAT3 or SLC33A1 or ELOVL6 or ESCO2 or LPCAT4 or HYAL3 or ELOVL2. PMID 14598172, 6361812, 8132483. MetaNetX MNXR105470.
- butyryl-CoA [cytosol] => butyryl-CoA [mitochondria]. MAR00157, no gene assigned. Closed in the default model.
- L-carnitine [mitochondria] + palmitolate [cytosol] => L-carnitine [cytosol] + palmitolate [mitochondria]. Transport of Hexadecenoate (N-C16:1) via Carnitine Antiport, Mitochondrial (EC 2.7.1.91), no gene assigned. PMID 22041191. Closed in the default model.
- L-carnitine [cytosol] => L-carnitine [mitochondria]. MAR02590, encoded by SLC25A20 or SLC22A5. PMID 10460205, 1296165, 16288981, 17466261, 2199597, 6219439, 6361812, 8353366. MetaNetX MNXR95412. Closed in the default model.
- L-carnitine [cytosol] <=> L-carnitine [peroxisome]. MAR03026, encoded by SLC22A5. PMID 10460205, 1296165, 16288981, 17466261, 2199597, 6219439, 6361812, 8353366.
- L-carnitine [cytosol] + L-palmitoylcarnitine [peroxisome] <=> L-carnitine [peroxisome] + L-palmitoylcarnitine [cytosol]. Facilitated Diffusion, no gene assigned. PMID 14598172, 1735445, 18406340, 1988962, 2351134, 2355017, 6361812, 7892212, 8132483. MetaNetX MNXR105417.
- butyryl-CoA + L-carnitine <=> CoA + O-butanoylcarnitine in the peroxisome. Esterification of Butyrylcoa to Butyrylcarnitine for Transport, encoded by CROT. PMID 11356164, 15492013.
- O-butanoylcarnitine [peroxisome] <=> O-butanoylcarnitine [cytosol]. Transport of Bytyrylcarnitine from Peroxisomes, encoded by SLC25A20. PMID 11257506.
- O-butanoylcarnitine [cytosol] => O-butanoylcarnitine [mitochondria]. Transport of Bytyrylcarnitine into Mitochondrial Matrix, encoded by SLC25A20. PMID 11257506. MetaNetX MNXR96415. Closed in the default model.
- O-butanoylcarnitine [extracellular] <=> O-butanoylcarnitine [cytosol]. Transport of Butyryl Carnitine, no gene assigned.
- hexanoyl-CoA + L-carnitine => CoA + Hexanoyl Carnitine in the peroxisome. Esterification of Of Hexanoylcoa for Transport into Cytosol, encoded by CROT. PMID 15492013. Closed in the default model.
- Hexanoyl Carnitine [peroxisome] => Hexanoyl Carnitine [cytosol]. Transport of Hexanoylcarnitine into Cytosol, encoded by SLC25A20. PMID 11257506. Closed in the default model.
- Hexanoyl Carnitine [extracellular] <=> Hexanoyl Carnitine [cytosol]. Transport of Hexanoyl Carnitine, no gene assigned.
- L-palmitoylcarnitine [cytosol] + Na+ [cytosol] => Na+ [extracellular] + L-palmitoylcarnitine [extracellular]. Transport of L-Palmitoylcarnitine, encoded by SLC22A5. Closed in the default model.
- L-palmitoylcarnitine [extracellular] <=> L-palmitoylcarnitine [cytosol]. Transport of L-Palmitoylcarnitine, no gene assigned.
- L-carnitine [cytosol] => L-carnitine [endoplasmic reticulum]. MAR02777, encoded by SLC22A5. PMID 10460205, 1296165, 16288981, 17466261, 2199597, 6219439, 6361812, 8353366. MetaNetX MNXR96906. Closed in the default model.
- L-carnitine [endoplasmic reticulum] + palmitate [cytosol] <=> L-carnitine [cytosol] + palmitate [endoplasmic reticulum]. Utilized Transport, no gene assigned. PMID 17466261. MetaNetX MNXR106318.
- H+ [extracellular] + L-carnitine [cytosol] => H+ [cytosol] + L-carnitine [extracellular]. L-Carnitine Outward Transport (H+ Antiport), encoded by SLC22A4. PMID 12883891. MetaNetX MNXR96910. Closed in the default model.
- chloride [extracellular] + L-carnitine [extracellular] + 2 Na+ [extracellular] => chloride [cytosol] + L-carnitine [cytosol] + 2 Na+ [cytosol]. Carnitine Transport by Atb0, encoded by SLC6A14. Closed in the default model.
- L-carnitine [cytosol] + linoleic-carnitine [peroxisome] => L-carnitine [peroxisome] + linoleic-carnitine [cytosol]. Facilitated Diffusion, no gene assigned. PMID 14598172, 1735445, 18406340, 1988962, 2351134, 2355017, 6361812, 7892212, 8132483. MetaNetX MNXR105419.
- linoleic-carnitine [cytosol] + Na+ [cytosol] => Na+ [extracellular] + linoleic-carnitine [extracellular]. Transport of Linoleyl Carnitine, Sodium Symport (EC 3.1.1.4), no gene assigned. Closed in the default model.
- linoleic-carnitine [extracellular] <=> linoleic-carnitine [cytosol]. Transport of Linoleyl Carnitine, no gene assigned.
- linoleic-carnitine [cytosol] => linoleic-carnitine [extracellular]. Transport of Linoleyl Carnitine, Diffusion, no gene assigned. Closed in the default model.
- L-carnitine [cytosol] + arachidonyl-carnitine [peroxisome] => arachidonyl-carnitine [cytosol] + L-carnitine [peroxisome]. Facilitated Diffusion, no gene assigned. PMID 14598172, 1735445, 18406340, 1988962, 2351134, 2355017, 6361812, 7892212, 8132483. MetaNetX MNXR105421.
- gamma-linolenate [endoplasmic reticulum] + L-carnitine [cytosol] => gamma-linolenate [cytosol] + L-carnitine [endoplasmic reticulum]. Utilized Transport, no gene assigned. PMID 17466261. MetaNetX MNXR106322. Closed in the default model.
- ATP [cytosol] + gamma-linolenate [cytosol] + H2O [cytosol] => ADP [cytosol] + gamma-linolenate [extracellular] + H+ [cytosol] + Pi [cytosol]. MAR00403, encoded by ABCA1. PMID 16858612. MetaNetX MNXR105492.
- gamma-linolenate [extracellular] => gamma-linolenate [cytosol]. MAR00400, encoded by SLC27A6 or FABP3 or SLC27A1 or CD36 or SLC27A3 or FABP2 or FABP1 or FABP7 or FABP5 or SLC27A4 or FABP6 or FABP4 or FABP12 or FABP9. PMID 12883891, 12856180, 11023036, 1554704, 18021224, 4553030, 793184, 8725559, 8781017, 12739169. MetaNetX MNXR101114. Closed in the default model.
- L-carnitine [endoplasmic reticulum] + oleate [cytosol] => L-carnitine [cytosol] + oleate [endoplasmic reticulum]. Utilized Transport, no gene assigned. PMID 17466261. MetaNetX MNXR106319. Closed in the default model.
- L-carnitine [cytosol] + linolenate [endoplasmic reticulum] => L-carnitine [endoplasmic reticulum] + linolenate [cytosol]. Utilized Transport, no gene assigned. PMID 17466261. MetaNetX MNXR106323. Closed in the default model.
- L-carnitine [endoplasmic reticulum] + stearidonic acid [cytosol] => L-carnitine [cytosol] + stearidonic acid [endoplasmic reticulum]. Utilized Transport, no gene assigned. PMID 17466261. MetaNetX MNXR106320. Closed in the default model.
- dihomo-gamma-linolenate [endoplasmic reticulum] + L-carnitine [cytosol] => dihomo-gamma-linolenate [cytosol] + L-carnitine [endoplasmic reticulum]. Utilized Transport, no gene assigned. PMID 17466261. MetaNetX MNXR106325. Closed in the default model.
- ATP [cytosol] + dihomo-gamma-linolenate [cytosol] + H2O [cytosol] => ADP [cytosol] + dihomo-gamma-linolenate [extracellular] + H+ [cytosol] + Pi [cytosol]. MAR00407, encoded by ABCA1. PMID 16858612. MetaNetX MNXR105496. Closed in the default model.
- dihomo-gamma-linolenate [extracellular] => dihomo-gamma-linolenate [cytosol]. MAR00404, encoded by SLC27A6 or FABP3 or SLC27A1 or CD36 or SLC27A3 or FABP2 or FABP1 or FABP7 or FABP5 or SLC27A4 or FABP6 or FABP4 or FABP12 or FABP9. PMID 12856180, 12883891, 11023036, 1554704, 18021224, 4553030, 793184, 8725559, 8781017, 12739169.
- L-carnitine [endoplasmic reticulum] + linoleate [cytosol] => L-carnitine [cytosol] + linoleate [endoplasmic reticulum]. Utilized Transport, no gene assigned. PMID 17466261. MetaNetX MNXR106321. Closed in the default model.
- L-carnitine [endoplasmic reticulum] + palmitolate [cytosol] => L-carnitine [cytosol] + palmitolate [endoplasmic reticulum]. Utilized Transport, no gene assigned. PMID 17466261. MetaNetX MNXR106324. Closed in the default model.
- ATP [cytosol] + H2O [cytosol] + linolenate [cytosol] => ADP [cytosol] + H+ [cytosol] + linolenate [extracellular] + Pi [cytosol]. MAR00351, encoded by ABCA1. PMID 16858612. MetaNetX MNXR105493. Closed in the default model.
- linolenate [extracellular] => linolenate [cytosol]. MAR00348, encoded by SLC27A6 or FABP3 or SLC27A1 or CD36 or SLC27A3 or FABP2 or FABP1 or FABP7 or FABP5 or SLC27A4 or FABP6 or FABP4 or FABP12 or FABP9. PMID 12883891, 12856180, 11023036, 1554704, 18021224, 4553030, 793184, 8725559, 8781017, 12739169. MetaNetX MNXR101110.
- L-carnitine [extracellular] + palmitolate [cytosol] => L-carnitine [cytosol] + palmitolate [extracellular]. Transport of Hexadecenoate (N-C16:1) via Carnitine Antiport (EC 2.7.8.27), no gene assigned. PMID 22041191. Closed in the default model.
- palmitolate [extracellular] => palmitolate [cytosol]. MAR00225, encoded by SLC27A6 or FABP3 or SLC27A1 or CD36 or SLC27A3 or FABP2 or FABP1 or FABP7 or FABP5 or SLC27A4 or FABP6 or FABP4 or FABP12 or FABP9. PMID 12856180, 12883891, 11023036, 1554704, 18021224, 4553030, 793184, 8725559, 8781017, 12739169. MetaNetX MNXR99102. Closed in the default model.
- ATP [cytosol] + H2O [cytosol] + palmitolate [cytosol] => ADP [cytosol] + H+ [cytosol] + palmitolate [extracellular] + Pi [cytosol]. MAR00231, encoded by ABCA1. PMID 16858612. MetaNetX MNXR105495.
- palmitate [endoplasmic reticulum] => palmitate [cytosol]. Palmitate Er Export, no gene assigned. MetaNetX MNXR99101. Closed in the default model.
- ATP [cytosol] + H2O [cytosol] + palmitate [cytosol] => ADP [cytosol] + H+ [cytosol] + palmitate [extracellular] + Pi [cytosol]. MAR00224, encoded by ABCA1. PMID 16858612. MetaNetX MNXR105487. Closed in the default model.
- palmitate [extracellular] => palmitate [cytosol]. MAR00216, encoded by SLC27A6 or FABP3 or SLC27A1 or CD36 or SLC27A3 or FABP2 or FABP1 or FABP7 or FABP5 or SLC27A4 or FABP6 or FABP4 or FABP12 or FABP9. PMID 12883891, 12856180, 11023036, 1554704, 18021224, 4553030, 793184, 8725559, 8781017, 12739169. MetaNetX MNXR99101. Closed in the default model.
- ATP [cytosol] + H2O [cytosol] + palmitate [cytosol] => ADP [cytosol] + H+ [cytosol] + palmitate [peroxisome] + Pi [cytosol]. ATP-Binding Cassette (ABC) Tcdb:3.A.1.203.3, encoded by ABCD1. PMID 18619829. MetaNetX MNXR105487. Closed in the default model.
- palmitate [peroxisome] => palmitate [cytosol]. MAR09678, no gene assigned. Closed in the default model.
- Na+ [extracellular] + palmitate [extracellular] => Na+ [cytosol] + palmitate [cytosol]. MAR08939 (EC 6.2.1.-), encoded by SLC27A6 or SLC27A1 or SLC27A3 or SLC27A4. MetaNetX MNXR99452. Closed in the default model.
- ATP [cytosol] + CoA [cytosol] + palmitate [extracellular] => AMP [cytosol] + palmitoyl-CoA [cytosol] + PPi [cytosol]. Transport of Hexadecanoate, encoded by SLC27A4. PMID 10518211, 20086080, 12856180, 26635907. MetaNetX MNXR102341. Closed in the default model.
- ATP [cytosol] + H2O [cytosol] + palmitoyl-CoA [cytosol] => ADP [cytosol] + H+ [cytosol] + palmitoyl-CoA [peroxisome] + Pi [cytosol]. MAR03011, encoded by IDH3G or PDZD4 or ABCD1 or SLC6A8 or PNCK or DUSP9 or SSR4 or SRPK3 or BCAP31 or PLXNB3 or L1CAM. PMID 18619829. Closed in the default model.
- palmitoyl-CoA [cytosol] => palmitoyl-CoA [peroxisome]. Fatty Acid Intracellular Transport, no gene assigned. MetaNetX MNXR103046. Closed in the default model.
- 2 palmitoyl-CoA [cytosol] <=> 2 palmitoyl-CoA [endoplasmic reticulum]. Transport of Palmitoyl Coenzyme A, encoded by FABP1. PMID 9555061, 18511927, 9054409, 9082452, 19019918. MetaNetX MNXR103046.
- arachidonate [cytosol] + ATP [cytosol] + H2O [cytosol] => ADP [cytosol] + arachidonate [peroxisome] + H+ [cytosol] + Pi [cytosol]. ATP-Binding Cassette (ABC) Tcdb:3.A.1.203.3, encoded by ABCD1. PMID 18619829. MetaNetX MNXR105486.
- arachidonate [extracellular] + HCO3- [cytosol] + S-glutathionyl-2-4-dinitrobenzene [cytosol] => arachidonate [cytosol] + HCO3- [extracellular] + S-glutathionyl-2-4-dinitrobenzene [extracellular]. MAR06124, encoded by SLCO1B1. PMID 14579113, 11076396. MetaNetX MNXR106116. Closed in the default model.
- arachidonate [extracellular] + HCO3- [cytosol] + S-glutathionyl-ethacrynic acid [cytosol] => arachidonate [cytosol] + HCO3- [extracellular] + S-glutathionyl-ethacrynic acid [extracellular]. MAR06125, encoded by SLCO1B1. PMID 14579113, 11076396. MetaNetX MNXR106117. Closed in the default model.
- arachidonate [extracellular] + GSH [cytosol] + HCO3- [cytosol] => arachidonate [cytosol] + GSH [extracellular] + HCO3- [extracellular]. MAR06218, encoded by SLCO2A1. PMID 11076394, 11076396, 14579113. MetaNetX MNXR106210. Closed in the default model.
- arachidonate [extracellular] + Na+ [extracellular] => arachidonate [cytosol] + Na+ [cytosol]. MAR08943 (EC 6.2.1.-), encoded by SLC27A6 or SLC27A1 or SLC27A3 or SLC27A4. MetaNetX MNXR99456.

Subsystem: Transport reactions